EMBL GEMs Arcobacter faecis AF1078: Transport, extracellular
Organism: Arcobacter faecis AF1078
24 reactions and 9 genes.
The model file names no subsystems; reactions are grouped by the subsystem or pathway that their identifiers have in BiGG, VMH, KEGG or MetaCyc, so a group may be only a fragment of its pathway.

1. Acetaldehyde reversible transport
   Acetaldehyde [extracellular space] <-> Acetaldehyde [cytosol]
   Genes: none (spontaneous)

2. Aspartate transport via proton symport (2 H)
   L-Aspartate [extracellular space] + 2 H+ [extracellular space] -> L-Aspartate [cytosol] + 2 H+ [cytosol]
   Genes: WP_034216035.1

3. Butyrate transport via proton symport, reversible
   Butyrate (n-C4:0) [extracellular space] + H+ [extracellular space] <-> Butyrate (n-C4:0) [cytosol] + H+ [cytosol]

4. Benzoate transport (diffusion)
   Benzoate [extracellular space] <-> Benzoate [cytosol]
   Genes: none (spontaneous)

5. CO2 transporter via diffusion
   CO2 [extracellular space] <-> CO2 [cytosol]
   Genes: none (spontaneous)

6. M-diaminopimelic acid ABC transport
   ATP [cytosol] + H2O [cytosol] + Meso-2,6-Diaminoheptanedioate [extracellular space] -> Meso-2,6-Diaminoheptanedioate [cytosol] + ADP [cytosol] + H+ [cytosol] + Phosphate [cytosol]

7. D lactate transport via proton symport
   H+ [extracellular space] + D-Lactate [extracellular space] <-> H+ [cytosol] + D-Lactate [cytosol]
   Genes: WP_026804859.1

8. Fumarate transport via proton symport (2 H)
   Fumarate [extracellular space] + 2 H+ [extracellular space] -> Fumarate [cytosol] + 2 H+ [cytosol]
   Genes: WP_034216035.1

9. Glycolate transport via proton symport, reversible
   Glycolate [extracellular space] + H+ [extracellular space] <-> Glycolate [cytosol] + H+ [cytosol]
   Genes: WP_026804859.1

10. Guanine transport
   Guanine [extracellular space] <-> Guanine [cytosol]

11. H2O transport via diffusion
   H2O [extracellular space] <-> H2O [cytosol]
   Genes: none (spontaneous)

12. H2St
   Hydrogen sulfide [extracellular space] <-> Hydrogen sulfide [cytosol]
   Genes: none (spontaneous)

13. Potassium reversible transport  via proton symport
   H+ [extracellular space] + Potassium [extracellular space] -> H+ [cytosol] + Potassium [cytosol]
   Genes: WP_051487550.1

14. L lactate reversible transport via proton symport
   H+ [extracellular space] + L-Lactate [extracellular space] <-> H+ [cytosol] + L-Lactate [cytosol]
   Genes: WP_026804859.1

15. Malate transport via proton symport (2 H)
   2 H+ [extracellular space] + L-Malate [extracellular space] -> 2 H+ [cytosol] + L-Malate [cytosol]
   Genes: WP_034216035.1

16. Sodium proton antiporter  HNA is 11
   Sodium [cytosol] + H+ [extracellular space] -> H+ [cytosol] + Sodium [extracellular space]
   Genes: WP_026805911.1 or WP_051487600.1

17. Ammonia reversible transport
   Ammonium [extracellular space] <-> Ammonium [cytosol]
   Genes: WP_026805015.1 (can also be spontaneous)

18. NMN permease
   NMN [extracellular space] -> NMN [cytosol]
   Genes: WP_081754503.1

19. O2 transport  diffusion
   O2 [extracellular space] <-> O2 [cytosol]
   Genes: none (spontaneous)

20. Phosphate reversible transport via symport
   H+ [extracellular space] + Phosphate [extracellular space] <-> H+ [cytosol] + Phosphate [cytosol]
   Genes: WP_026804869.1 or WP_034216436.1

21. Spermidine transport out via proton antiport
   Spermidine [cytosol] + H+ [extracellular space] -> H+ [cytosol] + Spermidine [extracellular space]

22. Succinate transport via proton symport (2 H)
   2 H+ [extracellular space] + Succinate [extracellular space] -> 2 H+ [cytosol] + Succinate [cytosol]
   Genes: WP_034216035.1

23. Succinate transport via proton symport
   H+ [extracellular space] + Succinate [extracellular space] <-> H+ [cytosol] + Succinate [cytosol]
   Genes: WP_034216035.1

24. Urea transport via facilitate diffusion
   Urea [extracellular space] <-> Urea [cytosol]